One subsystem of Generated by homology with MetaCyc database (JunGeng/Microbiota-D3), a genome-scale metabolic model of Streptococcus parasanguinis ATCC 15912: 10 reactions and 11 genes.

1. 2,3-bisphosphoglycerate-dependent phosphoglycerate mutase, EC 5.4.2.11
   2-phospho-D-glycerate <=> 3-phospho-D-glycerate  (system)
   Genes: HMPREF0833_RS00520 [WP_003012031.1]

2. phosphoglycerate kinase;3-phosphoglycerate kinase, EC 2.7.2.3
   ATP + 3-phospho-D-glycerate <=> ADP + 3-phospho-D-glyceroyl-phosphate  (system)
   Genes: HMPREF0833_RS06185 [WP_003015928.1]

3. glyceraldehyde-3-phosphate dehydrogenase;NAD-dependent glyceraldehyde-3-phosphate dehydrogenase;NAD+-dependent glyceraldehyde-3-phosphate dehydrogenase;glyceraldehyde 3-phosphate dehydrogenase, EC 1.2.1.12
   D-glyceraldehyde 3-phosphate + NAD+ + phosphate <=> 3-phospho-D-glyceroyl-phosphate + NADH + H+  (system)
   Genes: gap [WP_006154814.1]

4. glucokinase;alpha-D-glucopyranose 6-kinase;ATP:D-glucose 6-phosphotransferase;hexokinase, EC 2.7.1.1, 2.7.1.2
   ATP + D-Glucose => ADP + D-glucose-6-phosphate + H+  (system)
   Genes: HMPREF0833_RS02945 [WP_003016364.1] or HMPREF0833_RS07675 [WP_013904418.1]

5. phosphohexose isomerase;phosphoglucose isomerase;glucose-6-phosphate isomerase;Glucose-6-phosphate isomerase;glucose 6-phosphate isomerase, EC 5.3.1.9
   D-glucose-6-phosphate <=> beta-D-fructofuranose 6-phosphate  (system)
   Genes: HMPREF0833_RS06580 [WP_003002120.1]

6. 6-phosphofructokinase;6-phosphofructose kinase, EC 2.7.1.11
   ATP + beta-D-fructofuranose 6-phosphate => ADP + beta-D-fructose 1,6-bisphosphate + H+  (system)
   Genes: pfkA [WP_013903351.1]

7. fructose-bisphosphate aldolase;fructose-1,6-bisphosphate aldolase;D-fructose-1,6-bisphosphate D-glyceraldehyde-3-phosphate-lyase (glycerone-phosphate-forming);fructose bisphosphate aldolase;D-fructose 1,6-bisphosphate aldolase, EC 4.1.2.13
   beta-D-fructose 1,6-bisphosphate <=> glycerone phosphate + D-glyceraldehyde 3-phosphate  (system)
   Genes: HMPREF0833_RS09465 [WP_003004573.1]

8. triose phosphate isomerase;D-glyceraldehyde-3-phosphate aldose-ketose-isomerase;triosephosphate isomerase;triose-phosphate isomerase, EC 5.3.1.1
   D-glyceraldehyde 3-phosphate <=> glycerone phosphate  (system)
   Genes: tpiA [WP_013903872.1]

9. enolase;phosphoglycerate enolase;phosphopyruvate hydratase, EC 4.2.1.11
   2-phospho-D-glycerate <=> phosphoenolpyruvate + H2O  (system)
   Genes: eno [WP_013903853.1]

10. pyruvate kinase, EC 2.7.1.40
   ADP + phosphoenolpyruvate + H+ => ATP + pyruvate  (system)
   Genes: pyk [WP_013903352.1]

Subsystem: glycolysis III (from glucose)